ergotamine biosynthesis in an organism or community that the file does not name
Subsystem of Prokaryote_Universal (emmamglass/reconstructor), a genome-scale metabolic model of an organism or community that the file does not name. It holds 9 reactions.
The model file names no subsystems; reactions are grouped by the subsystem or pathway that their identifiers have in BiGG, VMH, KEGG or MetaCyc, so a group may be only a fragment of its pathway.

- (6R,7R)-7-[(1E)-3-hydroxy-2-methylprop-1-en-1-yl]-N-methyl-2-azatricyclo[6.3.1.04,12]dodeca-1(12),3,8,10-tetraen-6-aminium ⇌ H2O + Agroclavine in the cytosol. RXN-11390, no gene assigned.
- NADPH + O2 + H+ + Agroclavine → H2O + NADP + Elymoclavine in the cytosol. argoclavine monooxygenase, no gene assigned.
- O2 + Elymoclavine → H2O + H+ + ergoline-8-carboxylic acid in the cytosol. RXN-11394, no gene assigned.
- ergoline-8-carboxylic acid ⇌ Lysergic acid in the cytosol. RXN-11395, no gene assigned.
- L-Alanine + L-Phenylalanine + L-Proline + Lysergic acid ⇌ 3 H2O + H+ + Ergotamine in the cytosol. RXN-11399, no gene assigned.
- NADPH + O2 + H+ + Elymoclavine → 2 H2O + NADP + elymoclavine aldehyde in the cytosol. rxn45863_c, no gene assigned.
- NADPH + O2 + elymoclavine aldehyde → H2O + NADP + ergoline-8-carboxylic acid in the cytosol. rxn48343_c, no gene assigned.
- (4R,5R)-N-methyl-5-[(1E)-2-methyl-3-oxoprop-1-en-1-yl]-1,3,4,5-tetrahydrobenzo[cd]indol-4-aminium ⇌ H2O + (2R,7R)-4,6-dimethyl-6,11-diazatetracyclo[7.6.1.02,7.012,16]hexadeca-1(16),3,5,9,12,14-hexaen-6-ium in the cytosol. rxn45161_c, no gene assigned.
- NADPH + H+ + (2R,7R)-4,6-dimethyl-6,11-diazatetracyclo[7.6.1.02,7.012,16]hexadeca-1(16),3,5,9,12,14-hexaen-6-ium → NADP + Agroclavine in the cytosol. agroclavine:NADP+ oxidoreductase (EC 1.5.1.46), no gene assigned.